One subsystem of Path2Models BMID000000141743, a genome-scale metabolic model of Klebsiella oxytoca (strain ATCC 8724 / DSM 4798 / JCM 20051 / NBRC 3318 / NRRL B-199 / KCTC 1686): 39 reactions and 64 genes.
The model assigns no subsystems; reactions are grouped by the KEGG pathway of their KEGG reaction, so a group may be only a fragment of its pathway. Arrows are two-way because the pipeline did not curate directions.

reaction | equation | compartment | EC | gene rule | PMID
alpha-D-Glucose 6-phosphate ketol-isomerase | beta-D-fructofuranose 6-phosphate(2-) <=> alpha-D-glucose 6-phosphate(2-) | intracellular | 5.3.1.9 | KOX_08170 or MetaCyc_GH6O_1667_MONOMER | -
alpha-D-Glucose 1-phosphate 1,6-phosphomutase | alpha-D-glucose 6-phosphate(2-) <=> alpha-D-glucose 1-phosphate(2-) | intracellular | 5.4.2.10, 5.4.2.2, 5.4.2.5, 5.4.2.6, 5.4.2.8 | KOX_14430 or MetaCyc_GH6O_2943_MONOMER | -
UTP:alpha-D-glucose-1-phosphate uridylyltransferase | H(+) + diphosphate(3-) + UDP-D-glucose(2-) <=> H(+) + UTP (3-) + alpha-D-glucose 1-phosphate(2-) | intracellular | 2.7.7.9 | KOX_23040 or KOX_25220 or MetaCyc_GH6O_4671_MONOMER | -
UDP-glucose glucophosphohydrolase | H2O + UDP-D-glucose(2-) <=> 2 H(+) + UMP(2-) + alpha-D-glucose 1-phosphate(2-) | intracellular | 3.6.1.45, 3.6.1.8, 3.6.1.9 | KOX_01150 | -
ATP:alpha-D-glucose-1-phosphate adenylyltransferase | H(+) + ATP + alpha-D-glucose 1-phosphate(2-) <=> diphosphate(3-) + ADP-D-glucose | intracellular | 2.7.7.27 | KOX_04725 or MetaCyc_GH6O_958_MONOMER | -
ADP-glucose:1,4-alpha-D-glucan 4-alpha-D-glucosyltransferase | linear maltodextrin + ADP <=> ADP-D-glucose + linear maltodextrin | intracellular | 2.4.1.21 | KOX_04720 | -
1,4-alpha-D-Glucan:1,4-alpha-D-glucan 6-alpha-D-(1,4-alpha-D-glucano)-transferase | linear maltodextrin <=> starch | intracellular | 2.4.1.18 | KOX_04735 | -
1,4-alpha-D-Glucan glucanohydrolase | starch <=> starch + H2O | intracellular | 3.2.1.1 | KOX_05655 or KOX_22195 or KOX_24145 | -
1,4-alpha-D-Glucan:orthophosphate alpha-D-glucosyltransferase | linear maltodextrin + alpha-D-glucose 1-phosphate(2-) <=> starch + phosphate | intracellular | 2.4.1.1 | KOX_04680 or KOX_04715 | -
R09995 | alpha,alpha-trehalose <=> starch | intracellular | - | KOX_04730 or KOX_20445 or KOX_20450 | -
1,4-alpha-D-Glucan:1,4-alpha-D-glucan 4-alpha-D-glycosyltransferase | maltose <=> D-glucopyranose + linear maltodextrin | intracellular | 2.4.1.25 | KOX_04675 or KOX_12475 or KOX_15200 | -
alpha,alpha-Trehalose-6-phosphate phosphoglucohydrolase | H2O + alpha,alpha-trehalose 6-phosphate(2-) <=> D-glucopyranose + beta-D-glucose 6-phosphate(2-) | intracellular | 3.2.1.122, 3.2.1.93 | KOX_06480 or KOX_24775 or KOX_09255 | -
Maltose-6'-phosphate 6-phosphoglucohydrolase | H2O + maltose 6'-phosphate(2-) <=> D-glucopyranose + beta-D-glucose 6-phosphate(2-) | intracellular | 3.2.1.122 | KOX_06480 or KOX_24775 | -
beta-D-Glucose 1-phosphate 1,6-phosphomutase | beta-D-glucose 1-phosphate(2-) <=> beta-D-glucose 6-phosphate(2-) | intracellular | 5.4.2.6 | - | -
alpha,alpha-trehalose glucohydrolase | alpha,alpha-trehalose + H2O <=> 2 D-glucopyranose | intracellular | 3.2.1.28 | KOX_05310 or KOX_23470 | -
ADP-glucose: D-glucose 1-alpha-D-glucosyltransferase | H(+) + alpha,alpha-trehalose + ADP <=> D-glucopyranose + ADP-D-glucose | intracellular | 2.4.1.245 | MetaCyc_GH6O_4504_MONOMER | -
D-Glucose-1-phosphate:D-glucose-1-phosphate 6-phosphotransferase | alpha-D-glucose 1,6-bisphosphate(4-) + alpha-D-glucose <=> 2 alpha-D-glucose 1-phosphate(2-) | intracellular | 2.7.1.41 | KOX_16950 | -
ATP:alpha-D-glucose 6-phosphotransferase | H(+) + alpha-D-glucose 6-phosphate(2-) + ADP <=> ATP + alpha-D-glucose | intracellular | 2.7.1.1, 2.7.1.2 | KOX_26735 | -
sucrose alpha-glucohydrolase | sucrose + H2O <=> beta-D-fructofuranose + alpha-D-glucose | intracellular | 3.2.1.20, 3.2.1.21, 3.2.1.22, 3.2.1.26, 3.2.1.48 | KOX_12475 or KOX_15200 or KOX_01765 or KOX_07150 or KOX_13360 or MetaCyc_GH6O_1441_MONOMER | -
D-Glucoside glucohydrolase | H2O + D-glucoside <=> a primary alcohol + alpha-D-glucose | intracellular | 3.2.1.21 | KOX_18370 or KOX_23455 or KOX_25615 | -
maltose glucohydrolase | maltose + H2O <=> 2 alpha-D-glucose | intracellular | 3.2.1.20 | KOX_12475 or KOX_15200 or KOX_04675 | -
alpha-D-Glucose 6-phosphate phosphohydrolase | H2O + alpha-D-glucose 6-phosphate(2-) <=> phosphate + alpha-D-glucose | intracellular | 3.1.3.9 | KOX_26735 | -
ATP:D-fructose 6-phosphotransferase | H(+) + ADP + beta-D-fructofuranose 6-phosphate(2-) <=> beta-D-fructofuranose + ATP | intracellular | 2.7.1.1, 2.7.1.4 | KOX_00775 or KOX_06115 or KOX_12435 or KOX_13375 or KOX_20965 or KOX_27450 | -
Sucrose 6-phosphate fructohydrolase | H2O + Sucrose 6-phosphate <=> beta-D-fructofuranose + alpha-D-glucose 6-phosphate(2-) | intracellular | 3.2.1.26, 3.2.1.- | KOX_01765 or KOX_07150 or KOX_13360 | -
UDPglucose:D-glucose-6-phosphate 1-alpha-D-glucosyltransferase | H(+) + UDP + alpha,alpha-trehalose 6-phosphate(2-) <=> alpha-D-glucose 6-phosphate(2-) + UDP-D-glucose(2-) | intracellular | 2.4.1.15 | KOX_24010 or MetaCyc_GH6O_4865_MONOMER | -
UDP-glucose:NAD+ 6-oxidoreductase | H2O + UDP-D-glucose(2-) + 2 NAD(+) <=> 3 H(+) + 2 NADH(2-) + UDP-alpha-D-glucuronate(3-) | intracellular | 1.1.1.22 | KOX_25120 or MetaCyc_GH6O_5094_MONOMER | -
UDP-glucuronate 4-epimerase | UDP-alpha-D-galacturonate <=> UDP-alpha-D-glucuronate(3-) | intracellular | 5.1.3.6 | KOX_25105 | -
UDP-glucose:glycogen 4-alpha-D-glucosyltransferase | UDP + Cellulose <=> UDP-D-glucose(2-) + Cellulose | intracellular | 2.4.1.12 | KOX_05400 or KOX_05460 | -
1,4-beta-D-Glucan glucohydrolase | H2O + Cellulose <=> beta-D-glucose + Cellulose | intracellular | 3.2.1.21 | KOX_18370 or KOX_23455 or KOX_25615 | -
cellobiose glucohydrolase | H2O + cellobiose <=> 2 beta-D-glucose | intracellular | 3.2.1.21 | KOX_18370 or KOX_23455 or KOX_25615 | -
1,4-(1,3;1,4)-beta-D-Glucan 4-glucanohydrolase | H2O + Cellulose <=> cellobiose + Cellulose | intracellular | 3.2.1.4, 3.2.1.91 | KOX_05385 or KOX_05440 | -
Pectin pectylhydrolase | H2O + a pectin <=> methanol + Pectate | intracellular | 3.1.1.11 | KOX_14875 or KOX_19780 | -
Trehalose-6-phosphate phosphohydrolase | H2O + alpha,alpha-trehalose 6-phosphate(2-) <=> alpha,alpha-trehalose + phosphate | intracellular | 3.1.3.12 | KOX_24015 or MetaCyc_GH6O_4866_MONOMER | -
R02780 | 2 H(+) + alpha,alpha-trehalose 6-phosphate(2-) + Protein histidine <=> alpha,alpha-trehalose + Protein N(pi)-phospho-L-histidine | intracellular | 2.7.1.69 | KOX_09260 or KOX_26855 | -
Protein-N(pai)-phosphohistidine:sugar N(pai)-phosphotransferase | 2 H(+) + maltose 6'-phosphate(2-) + Protein histidine <=> maltose + Protein N(pi)-phospho-L-histidine | intracellular | 2.7.1.69 | KOX_21915 or KOX_26855 | -
Maltose alpha-D-glucosylmutase | alpha,alpha-trehalose <=> maltose | intracellular | 5.4.99.16, 5.4.99.6 | KOX_22195 | -
sucrose-6F-phosphate phosphohydrolase | sucrose + phosphate <=> sucrose 6(F)-phosphate(2-) + H2O | intracellular | 3.1.3.24 | MetaCyc_GH6O_2722_MONOMER | -
D-xylose xylohydrolase | H2O + 1,4-beta-D-Xylan <=> D-xylose + 1,4-beta-D-Xylan | intracellular | 3.2.1.37 | KOX_03345 or KOX_18880 | -
2,6-beta-D-Fructan fructanohydrolase | H2O + Levan <=> Levan | intracellular | 3.2.1.65 | KOX_13550 | -

Subsystem: Starch and sucrose metabolism